Pathway: Biosynthesis of secondary metabolites - Brucella suis bv. 2 PT09143 (part 2 of 2)
KEGG pathway bsup01110
Organism: Brucella suis bv. 2 PT09143 (Prokaryotes > Bacteria > Alphaproteobacteria > Brucella)
Projected from a reference pathway through KEGG orthologs, so not all of it need apply to this organism.

Further reactions:
- Acetyl-CoA <=> Malonyl-CoA. ATP + Acetyl-CoA + HCO3- <=> ADP + Orthophosphate + Malonyl-CoA (R00742, EC 6.4.1.2). Catalysed by acetyl-CoA carboxylase, biotin carboxylase subunit: accC (BSPT1_I0810); acetyl-CoA carboxylase carboxyl transferase subunit alpha: BSPT1_I1847; acetyl-CoA carboxylase carboxyl transferase subunit beta: BSPT1_I1921; acetyl-CoA carboxylase biotin carboxyl carrier protein: BSPT1_I0808.
- Acetaldehyde <=> Acetate. Acetaldehyde + NAD+ + H2O <=> Acetate + NADH + H+ (R00710, EC 1.2.1.3). Catalysed by aldehyde dehydrogenase (NAD+): BSPT1_II0610, BSPT1_II0967.
- Acetate <=> Acetyl-CoA. ATP + Acetate + CoA <=> AMP + Diphosphate + Acetyl-CoA (R00235, EC 6.2.1.1). Catalysed by acetyl-CoA synthetase: BSPT1_II0407, acsA (BSPT1_II1241).
- Acetaldehyde <=> Acetate. Acetaldehyde + NADP+ + H2O <=> Acetate + NADPH + H+ (R00711, EC 1.2.1.-). Catalysed by aldehyde dehydrogenase: BSPT1_I0201.
- Malonyl-CoA <=> Dodecanoyl-[acyl-carrier protein]. Malonyl-CoA + Acetyl-CoA <=> Dodecanoyl-[acyl-carrier protein] (R11671). Catalysed by 3-oxoacyl-[acyl-carrier protein] reductase: fabG (BSPT1_I1258), BSPT1_II0349, BSPT1_II0714, BSPT1_II0966, BSPT1_II1423; enoyl-[acyl-carrier protein] reductase I: fabI-1 (BSPT1_I1296), fabI-2 (BSPT1_I1985); [acyl-carrier-protein] S-malonyltransferase: fabD.
- L-Aspartate <=> Oxaloacetate. L-Aspartate + 2-Oxoglutarate <=> Oxaloacetate + L-Glutamate (R00355, EC 2.6.1.1). Catalysed by aspartate aminotransferase: BSPT1_I1528.
- Oxaloacetate <=> Phosphoenolpyruvate. ATP + Oxaloacetate <=> ADP + Phosphoenolpyruvate + CO2 (R00341, EC 4.1.1.49). Catalysed by phosphoenolpyruvate carboxykinase (ATP): BSPT1_I1904.
- Phosphoenolpyruvate + Glycerone <=> Pyruvate + Glycerone phosphate (R01012, EC 2.7.1.121). Catalysed by phosphoenolpyruvate---glycerone phosphotransferase subunit DhaK: BSPT1_I1664, BSPT1_I1666.
- Pyruvate <=> Phosphoenolpyruvate. ATP + Pyruvate <=> ADP + Phosphoenolpyruvate (R00200, EC 2.7.1.40). Catalysed by pyruvate kinase: pyk (BSPT1_II1184).
- Pyruvate <=> Acetyl-CoA. Pyruvate + CoA + NAD+ <=> Acetyl-CoA + CO2 + NADH + H+ (R00209, EC 1.2.1.104). Catalysed by pyruvate dehydrogenase E1 component subunit alpha: BSPT1_I0579; pyruvate dehydrogenase E1 component subunit beta: BSPT1_I0580; dihydrolipoyl dehydrogenase: lpdA-1, lpdA, lpdA-3; pyruvate dehydrogenase E2 component (dihydrolipoyllysine-residue acetyltransferase): aceF (BSPT1_I0581), BSPT1_II0002.
- 4-Coumarate <=> 4-Hydroxystyrene. 4-Coumarate <=> 4-Hydroxystyrene + CO2 (R02952, EC 4.1.1.102). Catalysed by flavin prenyltransferase: BSPT1_II0256.
- L-Tyrosine <=> 3-(4-Hydroxyphenyl)pyruvate. L-Tyrosine + 2-Oxoglutarate <=> 3-(4-Hydroxyphenyl)pyruvate + L-Glutamate (R00734, EC 2.6.1.1, 2.6.1.9). Catalysed by aspartate aminotransferase: BSPT1_I1528; histidinol-phosphate aminotransferase: hisC.
- Dimethylallyl diphosphate <=> tRNA containing 6-isopentenyladenosine. Dimethylallyl diphosphate + tRNA adenine <=> Diphosphate + tRNA containing 6-isopentenyladenosine (R01122, EC 2.5.1.75). Catalysed by tRNA dimethylallyltransferase: miaA (BSPT1_I1422).
- Dimethylallyl diphosphate <=> 1-Hydroxy-2-methyl-2-butenyl 4-diphosphate. Dimethylallyl diphosphate + 2 Oxidized ferredoxin + H2O <=> 1-Hydroxy-2-methyl-2-butenyl 4-diphosphate + 2 Reduced ferredoxin + 2 H+ (R08210, EC 1.17.7.4). Catalysed by 4-hydroxy-3-methylbut-2-en-1-yl diphosphate reductase: ispH.
- Menaquinone <=> Menaquinol. Menaquinone + H+ + NADH <=> Menaquinol + NAD+ (R02964, EC 1.6.5.2). Catalysed by NAD(P)H dehydrogenase (quinone): wrbA (BSPT1_I0664).
- Isochorismate <=> (2S,3S)-2,3-Dihydro-2,3-dihydroxybenzoate. Isochorismate + H2O <=> (2S,3S)-2,3-Dihydro-2,3-dihydroxybenzoate + Pyruvate (R03037, EC 3.3.2.1). Catalysed by bifunctional isochorismate lyase / aryl carrier protein: BSPT1_II1406, BSPT1_II1407.
- (2S,3S)-2,3-Dihydro-2,3-dihydroxybenzoate <=> 2,3-Dihydroxybenzoate. (2S,3S)-2,3-Dihydro-2,3-dihydroxybenzoate + NAD+ <=> 2,3-Dihydroxybenzoate + NADH + H+ (R01505, EC 1.3.1.28). Catalysed by 2,3-dihydro-2,3-dihydroxybenzoate dehydrogenase: BSPT1_II1405.
- 2,3-Dihydroxybenzoate <=> Enterochelin. 6 ATP + 3 2,3-Dihydroxybenzoate + 3 L-Serine <=> Enterochelin + 6 AMP + 6 Diphosphate (R07644, EC 6.3.2.14). Catalysed by bifunctional isochorismate lyase / aryl carrier protein: BSPT1_II1406, BSPT1_II1407; enterobactin synthetase component D / holo-[acyl-carrier protein] synthase: BSPT1_II1404; 2,3-dihydroxybenzoate---[aryl-carrier protein] ligase: BSPT1_II1408; L-serine---[L-seryl-carrier protein] ligase: BSPT1_II1410.
- Phylloquinol <=> Phylloquinone. Phylloquinone + NADH + H+ <=> Phylloquinol + NAD+ (R03816, EC 1.6.5.2). Catalysed by NAD(P)H dehydrogenase (quinone): wrbA.
- 2-Oxoglutarate <=> Succinyl-CoA. 2-Oxoglutarate + CoA + NAD+ <=> Succinyl-CoA + CO2 + NADH + H+ (R08549, EC 1.2.1.105). Catalysed by 2-oxoglutarate dehydrogenase E1 component: sucA (BSPT1_I1741); dihydrolipoyl dehydrogenase: lpdA-1, lpdA, lpdA-3; 2-oxoglutarate dehydrogenase E2 component (dihydrolipoamide succinyltransferase): sucB (BSPT1_I1740).
- L-Glutamate <=> 2-Oxoglutarate. 2 L-Glutamate + NADP+ <=> L-Glutamine + 2-Oxoglutarate + NADPH + H+ (R00114, EC 1.4.1.13). Catalysed by glutamate synthase (NADPH) large chain: BSPT1_II0021; glutamate synthase (NADPH) small chain: BSPT1_II0022.
- L-Glutamate <=> L-Glutamyl 5-phosphate. ATP + L-Glutamate <=> ADP + L-Glutamyl 5-phosphate (R00239, EC 2.7.2.11). Catalysed by glutamate 5-kinase: BSPT1_II1277.
- L-Glutamate <=> N-Acetyl-L-glutamate. Acetyl-CoA + L-Glutamate <=> CoA + N-Acetyl-L-glutamate (R00259, EC 2.3.1.1). Catalysed by glutamate N-acetyltransferase / amino-acid N-acetyltransferase: argJ (BSPT1_I1758).
- N-Acetyl-L-glutamate <=> N-Acetyl-L-glutamate 5-phosphate. ATP + N-Acetyl-L-glutamate <=> ADP + N-Acetyl-L-glutamate 5-phosphate (R02649, EC 2.7.2.8). Catalysed by acetylglutamate kinase: argB (BSPT1_II0978).
- Uroporphyrinogen I <=> Coproporphyrinogen I. Uroporphyrinogen I <=> Coproporphyrinogen I + 4 CO2 (R04972, EC 4.1.1.37). Catalysed by uroporphyrinogen decarboxylase: hemE.
- Heme <=> Heme O. Heme + H2O + trans,trans-Farnesyl diphosphate <=> Heme O + Diphosphate (R07411, EC 2.5.1.141). Catalysed by heme o synthase: cyoE (BSPT1_I1248).
- Heme O <=> Heme A. Heme O + H2O + 2 Acceptor <=> Heme A + 2 Reduced acceptor (R07412, EC 1.17.99.9). Catalysed by heme a synthase: BSPT1_I0930.
- 3-Phospho-D-glycerate <=> 3-Phospho-D-glyceroyl phosphate. ATP + 3-Phospho-D-glycerate <=> ADP + 3-Phospho-D-glyceroyl phosphate (R01512, EC 2.7.2.3). Catalysed by phosphoglycerate kinase: BSPT1_II1164.
- 3-Phospho-D-glycerate <=> 3-Phosphonooxypyruvate. 3-Phospho-D-glycerate + NAD+ <=> 3-Phosphonooxypyruvate + NADH + H+ (R01513, EC 1.1.1.95). Catalysed by D-3-phosphoglycerate dehydrogenase / 2-oxoglutarate reductase: BSPT1_II0410, serA (BSPT1_II1121).
- L-Serine <=> Pyruvate. L-Serine <=> Pyruvate + Ammonia (R00220, EC 4.3.1.17, 4.3.1.19). Catalysed by L-serine dehydratase: BSPT1_I0534; threonine dehydratase: BSPT1_I0661.
- L-Serine <=> O-Phospho-L-serine. O-Phospho-L-serine + H2O <=> L-Serine + Orthophosphate (R00582, EC 3.1.3.3). Catalysed by phosphoserine phosphatase: serB (BSPT1_I1423).
- O-Phospho-L-serine <=> 3-Phosphonooxypyruvate. O-Phospho-L-serine + 2-Oxoglutarate <=> 3-Phosphonooxypyruvate + L-Glutamate (R04173, EC 2.6.1.52). Catalysed by phosphoserine aminotransferase: BSPT1_II1123.
- L-Cystathionine <=> L-Homocysteine. L-Cystathionine + H2O <=> L-Homocysteine + Ammonia + Pyruvate (R01286, EC 4.4.1.13). Catalysed by cysteine-S-conjugate beta-lyase: metC (BSPT1_I0977).
- L-Homocysteine <=> L-Methionine. 5-Methyltetrahydrofolate + L-Homocysteine <=> Tetrahydrofolate + L-Methionine (R00946, EC 2.1.1.13). Catalysed by 5-methyltetrahydrofolate--homocysteine methyltransferase: metH (BSPT1_I0189).
- 2-(2'-Methylthio)ethylmalic acid <=> 3-(2'-Methylthio)ethylmalic acid (R08620, EC 4.2.1.170). Catalysed by 3-isopropylmalate/(R)-2-methylmalate dehydratase large subunit: BSPT1_I1723.
- 2-Oxo-5-methylthiopentanoic acid <=> Homomethionine. 2-Oxo-5-methylthiopentanoic acid + L-Amino acid <=> Homomethionine + 2-Oxo acid (R08622, EC 2.6.1.-). Catalysed by branched-chain amino acid aminotransferase: BSPT1_II0606.
- D-Glycerate <=> 2-Phospho-D-glycerate. D-Glycerate + ATP <=> 2-Phospho-D-glycerate + ADP (R08572, EC 2.7.1.165). Catalysed by glycerate 2-kinase: ttuD (BSPT1_I1355).
- 2-Phospho-D-glycerate <=> Phosphoenolpyruvate. 2-Phospho-D-glycerate <=> Phosphoenolpyruvate + H2O (R00658, EC 4.2.1.11). Catalysed by enolase 1/2/3: BSPT1_I0576.
- 2-Phospho-D-glycerate <=> 3-Phospho-D-glycerate (R01518, EC 5.4.2.11). Catalysed by 2,3-bisphosphoglycerate-dependent phosphoglycerate mutase: BSPT1_II1003.
- Ammonia <=> L-Glutamine. L-Glutamine + H2O <=> L-Glutamate + Ammonia (R00256, EC 3.5.1.2, 6.3.5.5). Catalysed by glutaminase: BSPT1_II0301; carbamoyl-phosphate synthase large subunit: carB; carbamoyl-phosphate synthase small subunit: carA; phosphoribosylformylglycinamidine synthase subunit PurQ / glutaminase: purQ (BSPT1_I0879).
- L-Proline <=> (S)-1-Pyrroline-5-carboxylate. L-Proline + NAD+ <=> (S)-1-Pyrroline-5-carboxylate + NADH + H+ (R01248, EC 1.5.1.2). Catalysed by pyrroline-5-carboxylate reductase: BSPT1_II0720.
- L-Proline <=> (S)-1-Pyrroline-5-carboxylate. L-Proline + NADP+ <=> (S)-1-Pyrroline-5-carboxylate + NADPH + H+ (R01251, EC 1.5.1.2). Catalysed by pyrroline-5-carboxylate reductase: BSPT1_II0720.
- L-Proline <=> (S)-1-Pyrroline-5-carboxylate. L-Proline + Quinone <=> (S)-1-Pyrroline-5-carboxylate + Hydroquinone (R01253, EC 1.5.5.2). Catalysed by RHH-type transcriptional regulator, proline utilization regulon repressor / proline dehydrogenase / delta 1-pyrroline-5-carboxylate dehydrogenase: BSPT1_II0662.
- ATP + Glycerol <=> ADP + sn-Glycerol 3-phosphate (R00847, EC 2.7.1.30). Catalysed by glycerol kinase: glpK (BSPT1_II0399).
- Links D-Glyceraldehyde and D-Glycerate. D-Glyceraldehyde + NAD+ + H2O <=> D-Glycerate + NADH + H+ (R01752, EC 1.2.1.3). Catalysed by aldehyde dehydrogenase (NAD+): BSPT1_II0610, BSPT1_II0967.
- CDP-diacylglycerol <=> Phosphatidylserine. CDP-diacylglycerol + L-Serine <=> CMP + Phosphatidylserine (R01800, EC 2.7.8.8). Catalysed by CDP-diacylglycerol---serine O-phosphatidyltransferase: pssA (BSPT1_I1270).
- Phosphatidylserine <=> Phosphatidylethanolamine. Phosphatidylserine <=> Phosphatidylethanolamine + CO2 (R02055, EC 4.1.1.65). Catalysed by phosphatidylserine decarboxylase: BSPT1_I1271.
- Phosphatidate <=> CDP-diacylglycerol. CTP + Phosphatidate <=> Diphosphate + CDP-diacylglycerol (R01799, EC 2.7.7.41). Catalysed by phosphatidate cytidylyltransferase: cdsA (BSPT1_I0553).
- CDP-diacylglycerol <=> Phosphatidylcholine. CDP-diacylglycerol + Choline <=> CMP + Phosphatidylcholine (R05794, EC 2.7.8.24). Catalysed by phosphatidylcholine synthase: BSPT1_II0525.
- Phosphatidate <=> 1-Acyl-sn-glycerol 3-phosphate. Phosphatidate + CoA <=> 1-Acyl-sn-glycerol 3-phosphate + Acyl-CoA (R02241, EC 2.3.1.51). Catalysed by 1-acyl-sn-glycerol-3-phosphate acyltransferase: BSPT1_I1813.
- 1,2-Diacyl-sn-glycerol <=> Phosphatidate. ATP + 1,2-Diacyl-sn-glycerol <=> ADP + Phosphatidate (R02240, EC 2.7.1.107). Catalysed by diacylglycerol kinase (ATP): dgkA (BSPT1_I0701).
- Phosphatidylethanolamine <=> Phosphatidyl-N-methylethanolamine. S-Adenosyl-L-methionine + Phosphatidylethanolamine <=> S-Adenosyl-L-homocysteine + Phosphatidyl-N-methylethanolamine (R02056, EC 2.1.1.17). Catalysed by phosphatidylethanolamine/phosphatidyl-N-methylethanolamine N-methyltransferase: BSPT1_I1942.
- Phosphatidyl-N-methylethanolamine <=> Phosphatidyl-N-dimethylethanolamine. S-Adenosyl-L-methionine + Phosphatidyl-N-methylethanolamine <=> S-Adenosyl-L-homocysteine + Phosphatidyl-N-dimethylethanolamine (R03424, EC 2.1.1.71). Catalysed by phosphatidylethanolamine/phosphatidyl-N-methylethanolamine N-methyltransferase: BSPT1_I1942.
- Phosphatidyl-N-dimethylethanolamine <=> Phosphatidylcholine. S-Adenosyl-L-methionine + Phosphatidyl-N-dimethylethanolamine <=> S-Adenosyl-L-homocysteine + Phosphatidylcholine (R01320, EC 2.1.1.71). Catalysed by phosphatidylethanolamine/phosphatidyl-N-methylethanolamine N-methyltransferase: BSPT1_I1942.
- ADP <=> ATP. ATP + NDP <=> ADP + Nucleoside triphosphate (R00331, EC 2.7.4.6). Catalysed by nucleoside-diphosphate kinase: ndk (BSPT1_I1026).
- L-Glutamate 5-semialdehyde <=> L-Glutamyl 5-phosphate. L-Glutamate 5-semialdehyde + Orthophosphate + NADP+ <=> L-Glutamyl 5-phosphate + NADPH + H+ (R03313, EC 1.2.1.41). Catalysed by glutamate-5-semialdehyde dehydrogenase: proA (BSPT1_II1276).
- N-Acetyl-L-glutamate 5-semialdehyde <=> N-Acetyl-L-glutamate 5-phosphate. N-Acetyl-L-glutamate 5-semialdehyde + Orthophosphate + NADP+ <=> N-Acetyl-L-glutamate 5-phosphate + NADPH + H+ (R03443, EC 1.2.1.38). Catalysed by N-acetyl-gamma-glutamyl-phosphate reductase: argC (BSPT1_I0929).
- L-Ornithine <=> Putrescine. L-Ornithine <=> Putrescine + CO2 (R00670, EC 4.1.1.17). Catalysed by ornithine decarboxylase: BSPT1_II0065.
- L-Ornithine <=> L-Proline. L-Ornithine <=> L-Proline + Ammonia (R00671, EC 4.3.1.12). Catalysed by ornithine cyclodeaminase: BSPT1_II0841.
- sn-Glycerol 3-phosphate <=> Glycerone phosphate. sn-Glycerol 3-phosphate + NAD+ <=> Glycerone phosphate + NADH + H+ (R00842, EC 1.1.1.94). Catalysed by glycerol-3-phosphate dehydrogenase (NAD(P)+): BSPT1_I1706.
- sn-Glycerol 3-phosphate <=> Glycerone phosphate. sn-Glycerol 3-phosphate + NADP+ <=> Glycerone phosphate + NADPH + H+ (R00844, EC 1.1.1.94). Catalysed by glycerol-3-phosphate dehydrogenase (NAD(P)+): BSPT1_I1706.
- sn-Glycerol 3-phosphate <=> Glycerone phosphate. sn-Glycerol 3-phosphate + FAD <=> Glycerone phosphate + FADH2 (R00848, EC 1.1.5.3). Catalysed by glycerol-3-phosphate dehydrogenase: glpD (BSPT1_I0199).
- sn-Glycerol 3-phosphate <=> 1-Acyl-sn-glycerol 3-phosphate. Acyl phosphate + sn-Glycerol 3-phosphate <=> 1-Acyl-sn-glycerol 3-phosphate + Orthophosphate (R12241, EC 2.3.1.275). Catalysed by acyl phosphate:glycerol-3-phosphate acyltransferase: BSPT1_II0556.
- D-Ribulose 5-phosphate <=> D-Xylulose 5-phosphate (R01529, EC 5.1.3.1). Catalysed by ribulose-phosphate 3-epimerase: BSPT1_I0870.
- 2-Polyprenyl-6-methoxyphenol <=> 2-Polyprenyl-6-methoxy-1,4-benzoquinone. 2-Polyprenyl-6-methoxyphenol + Oxygen <=> 2-Polyprenyl-6-methoxy-1,4-benzoquinone + H2O (R08773, EC 1.14.13.-). Catalysed by 2-octaprenyl-6-methoxyphenol hydroxylase: BSPT1_I1716, ubiH.
- 2-Polyprenyl-6-methoxy-1,4-benzoquinone <=> 2-Polyprenyl-3-methyl-6-methoxy-1,4-benzoquinone. 2-Polyprenyl-6-methoxy-1,4-benzoquinone + S-Adenosyl-L-methionine <=> 2-Polyprenyl-3-methyl-6-methoxy-1,4-benzoquinone + S-Adenosyl-L-homocysteine (R08774). Catalysed by demethylmenaquinone methyltransferase / 2-methoxy-6-polyprenyl-1,4-benzoquinol methylase: BSPT1_II1018.
- D-Fructose 1,6-bisphosphate <=> Glycerone phosphate + D-Glyceraldehyde 3-phosphate (R01068, EC 4.1.2.13). Catalysed by fructose-bisphosphate aldolase, class II: fba (BSPT1_II0813).
- D-Glyceraldehyde 3-phosphate <=> Glycerone phosphate (R01015, EC 5.3.1.1). Catalysed by triosephosphate isomerase (TIM): tpiA (BSPT1_I0571).
- D-Glyceraldehyde 3-phosphate <=> 3-Phospho-D-glyceroyl phosphate. D-Glyceraldehyde 3-phosphate + Orthophosphate + NAD+ <=> 3-Phospho-D-glyceroyl phosphate + NADH + H+ (R01061, EC 1.2.1.12). Catalysed by glyceraldehyde 3-phosphate dehydrogenase (phosphorylating): gap (BSPT1_II1163).
- D-Glyceraldehyde 3-phosphate + D-Fructose 6-phosphate <=> D-Erythrose 4-phosphate + D-Xylulose 5-phosphate. D-Fructose 6-phosphate + D-Glyceraldehyde 3-phosphate <=> D-Erythrose 4-phosphate + D-Xylulose 5-phosphate (R01067, EC 2.2.1.1). Catalysed by transketolase: tkt (BSPT1_II1162).
- D-Glyceraldehyde 3-phosphate + Sedoheptulose 7-phosphate <=> D-Xylulose 5-phosphate + D-Ribose 5-phosphate. Sedoheptulose 7-phosphate + D-Glyceraldehyde 3-phosphate <=> D-Ribose 5-phosphate + D-Xylulose 5-phosphate (R01641, EC 2.2.1.1). Catalysed by transketolase: tkt.
- D-Ribose 5-phosphate <=> 5-Phospho-alpha-D-ribose 1-diphosphate. ATP + D-Ribose 5-phosphate <=> AMP + 5-Phospho-alpha-D-ribose 1-diphosphate (R01049, EC 2.7.6.1). Catalysed by ribose-phosphate pyrophosphokinase: BSPT1_I1566.
- D-Ribose 5-phosphate <=> D-Ribulose 5-phosphate (R01056, EC 5.3.1.6). Catalysed by ribose 5-phosphate isomerase A: rpiA (BSPT1_I0705).
- D-Glyceraldehyde 3-phosphate + Sedoheptulose 7-phosphate <=> D-Erythrose 4-phosphate + D-Fructose 6-phosphate. Sedoheptulose 7-phosphate + D-Glyceraldehyde 3-phosphate <=> D-Erythrose 4-phosphate + D-Fructose 6-phosphate (R08575, EC 2.2.1.2). Catalysed by transaldolase: talC (BSPT1_II1235).
- D-Fructose 6-phosphate <=> D-Fructose 1,6-bisphosphate. D-Fructose 1,6-bisphosphate + H2O <=> D-Fructose 6-phosphate + Orthophosphate (R00762, EC 3.1.3.11). Catalysed by fructose-1,6-bisphosphatase I: BSPT1_II0814; fructose-1,6-bisphosphatase II / sedoheptulose-1,7-bisphosphatase: glpX (BSPT1_I0431).
- 2-Oxoadipate <=> Glutaryl-CoA. 2-Oxoadipate + CoA + NAD+ <=> Glutaryl-CoA + CO2 + NADH + H+ (R01933, EC 1.2.1.-). Catalysed by dihydrolipoyl dehydrogenase: lpdA-1, lpdA, lpdA-3; 2-oxoglutarate dehydrogenase E2 component (dihydrolipoamide succinyltransferase): sucB.
- Glutaryl-CoA <=> Crotonoyl-CoA. Glutaryl-CoA + Electron-transferring flavoprotein <=> Crotonoyl-CoA + Reduced electron-transferring flavoprotein + CO2 (R02488, EC 1.3.8.6). Catalysed by glutaryl-CoA dehydrogenase: BSPT1_I0623.
- Indole <=> L-Tryptophan. L-Serine + Indole <=> L-Tryptophan + H2O (R00674, EC 4.2.1.20). Catalysed by tryptophan synthase alpha chain: trpA; tryptophan synthase beta chain: BSPT1_I1924.
- L-Arginine <=> Urea + L-Ornithine. L-Arginine + H2O <=> L-Ornithine + Urea (R00551, EC 3.5.3.1). Catalysed by arginase: rocF (BSPT1_II0842).
- Agmatine <=> Putrescine. Agmatine + H2O <=> Putrescine + Urea (R01157, EC 3.5.3.11). Catalysed by agmatinase: speB (BSPT1_I0928), pah (BSPT1_I1773).
- Propanoyl-CoA <=> (S)-Methylmalonyl-CoA. ATP + Propanoyl-CoA + HCO3- <=> ADP + Orthophosphate + (S)-Methylmalonyl-CoA (R01859, EC 6.4.1.3). Catalysed by propionyl-CoA carboxylase alpha subunit: BSPT1_I0521; propionyl-CoA carboxylase beta subunit: BSPT1_I0522.
- Prephenate <=> 3-(4-Hydroxyphenyl)pyruvate. Prephenate + NAD+ <=> 3-(4-Hydroxyphenyl)pyruvate + CO2 + NADH + H+ (R01728, EC 1.3.1.12). Catalysed by cyclohexadieny/prephenate dehydrogenase: BSPT1_I1805.
- Isocitrate <=> Oxalosuccinate. Isocitrate + NADP+ <=> Oxalosuccinate + NADPH + H+ (R01899, EC 1.1.1.42). Catalysed by isocitrate dehydrogenase: BSPT1_I0511.
- Oxalosuccinate <=> 2-Oxoglutarate. Oxalosuccinate <=> 2-Oxoglutarate + CO2 (R00268, EC 1.1.1.42). Catalysed by isocitrate dehydrogenase: BSPT1_I0511.
- (S)-Malate <=> Fumarate. (S)-Malate <=> Fumarate + H2O (R01082, EC 4.2.1.2). Catalysed by fumarate hydratase, class I: BSPT1_I0754; fumarate hydratase, class II: BSPT1_II0155.
- D-Glucose 1-phosphate <=> alpha-D-Glucose 6-phosphate (R00959, EC 5.4.2.2). Catalysed by phosphoglucomutase: pgm (BSPT1_I0053).
- alpha-D-Glucose 6-phosphate <=> beta-D-Glucose 6-phosphate (R02739, EC 5.3.1.9). Catalysed by glucose-6-phosphate isomerase: BSPT1_I0306.
- beta-D-Glucose 6-phosphate <=> D-Glucono-1,5-lactone 6-phosphate. beta-D-Glucose 6-phosphate + NADP+ <=> D-Glucono-1,5-lactone 6-phosphate + NADPH + H+ (R02736, EC 1.1.1.363, 1.1.1.49). Catalysed by glucose-6-phosphate 1-dehydrogenase: zwf (BSPT1_II0715).
- D-Glucono-1,5-lactone 6-phosphate <=> 6-Phospho-D-gluconate. D-Glucono-1,5-lactone 6-phosphate + H2O <=> 6-Phospho-D-gluconate (R02035, EC 3.1.1.31). Catalysed by 6-phosphogluconolactonase: BSPT1_II0716.
- 6-Phospho-D-gluconate <=> D-Ribulose 5-phosphate. 6-Phospho-D-gluconate + NADP+ <=> D-Ribulose 5-phosphate + CO2 + NADPH + H+ (R01528, EC 1.1.1.44). Catalysed by 6-phosphogluconate dehydrogenase: gnd (BSPT1_II0076).
- 6-Phospho-D-gluconate <=> D-Ribulose 5-phosphate. 6-Phospho-D-gluconate + NAD+ <=> D-Ribulose 5-phosphate + CO2 + NADH + H+ (R10221, EC 1.1.1.343). Catalysed by 6-phosphogluconate dehydrogenase: gnd.
- beta-D-Glucose 6-phosphate <=> D-Glucono-1,5-lactone 6-phosphate. beta-D-Glucose 6-phosphate + NAD+ <=> D-Glucono-1,5-lactone 6-phosphate + NADH + H+ (R10907, EC 1.1.1.363). Catalysed by glucose-6-phosphate 1-dehydrogenase: zwf.
- alpha-D-Glucose 6-phosphate <=> beta-D-Fructose 6-phosphate (R02740, EC 5.3.1.9). Catalysed by glucose-6-phosphate isomerase: BSPT1_I0306.
- alpha-D-Glucose 6-phosphate <=> D-Fructose 6-phosphate (R13199, EC 5.3.1.9). Catalysed by glucose-6-phosphate isomerase: BSPT1_I0306.
- D-Glucose 1-phosphate <=> D-Glucose 6-phosphate (R08639, EC 5.4.2.2). Catalysed by phosphoglucomutase: pgm.
- D-Glucose 6-phosphate <=> D-Glucose. ATP + D-Glucose <=> ADP + D-Glucose 6-phosphate (R00299, EC 2.7.1.2). Catalysed by glucokinase: glk (BSPT1_II1000).
- D-Glucose 6-phosphate <=> D-Fructose 6-phosphate (R00771, EC 5.3.1.9). Catalysed by glucose-6-phosphate isomerase: BSPT1_I0306.
- 1D-myo-Inositol 3-phosphate <=> myo-Inositol. 1D-myo-Inositol 3-phosphate + H2O <=> myo-Inositol + Orthophosphate (R01187, EC 3.1.3.25). Catalysed by myo-inositol-1(or 4)-monophosphatase: BSPT1_II0173, BSPT1_II0658, BSPT1_II1146.
- myo-Inositol <=> 2,4,6/3,5-Pentahydroxycyclohexanone. myo-Inositol + NAD+ <=> 2,4,6/3,5-Pentahydroxycyclohexanone + NADH + H+ (R01183, EC 1.1.1.18). Catalysed by myo-inositol 2-dehydrogenase / D-chiro-inositol 1-dehydrogenase: BSPT1_II0649.
- L-Homoserine <=> O-Succinyl-L-homoserine. Succinyl-CoA + L-Homoserine <=> CoA + O-Succinyl-L-homoserine (R01777, EC 2.3.1.46). Catalysed by homoserine O-succinyltransferase/O-acetyltransferase: metA (BSPT1_II0443).
- Succinate <=> Succinyl-CoA. ATP + Succinate + CoA <=> ADP + Orthophosphate + Succinyl-CoA (R00405, EC 6.2.1.5). Catalysed by succinyl-CoA synthetase alpha subunit: BSPT1_I1743; succinyl-CoA synthetase beta subunit: BSPT1_I1744.
- Succinate <=> Fumarate. Quinone + Succinate <=> Hydroquinone + Fumarate (R02164, EC 1.3.5.1). Catalysed by succinate dehydrogenase flavoprotein subunit: sdhA (BSPT1_I1719); succinate dehydrogenase iron-sulfur subunit: BSPT1_I1718; succinate dehydrogenase cytochrome b subunit: BSPT1_I1721; succinate dehydrogenase membrane anchor subunit: sdhD (BSPT1_I1720).
- Succinate <=> Succinyl-CoA. Succinyl-CoA + Acetate <=> Acetyl-CoA + Succinate (R10343, EC 2.8.3.18). Catalysed by succinyl-CoA:acetate CoA-transferase: BSPT1_I0654.
- L-Threonine <=> Glycine. L-Threonine <=> Glycine + Acetaldehyde (R00751, EC 4.1.2.48). Catalysed by threonine aldolase: BSPT1_II0020.
- L-Threonine <=> 2-Oxobutanoate. L-Threonine <=> 2-Oxobutanoate + Ammonia (R00996, EC 4.3.1.19). Catalysed by threonine dehydratase: BSPT1_I0661.
- Penicillin <=> 6-Aminopenicillanate. Penicillin + H2O <=> Carboxylate + 6-Aminopenicillanate (R02170, EC 3.5.1.11). Catalysed by penicillin G amidase: BSPT1_II1042.
- Fe-coproporphyrin III <=> Coproporphyrin III. Fe-coproporphyrin III + 2 H+ <=> Coproporphyrin III + Fe2+ (R11329, EC 4.99.1.9). Catalysed by protoporphyrin/coproporphyrin ferrochelatase: BSPT1_II0044.
- Aminofructose 6-phosphate <=> Iminoerythrose 4-phosphate. Aminofructose 6-phosphate + D-Ribose 5-phosphate <=> Iminoerythrose 4-phosphate + Sedoheptulose 7-phosphate (R06590, EC 2.2.1.1). Catalysed by transketolase: tkt.
- AMP <=> ADP. ATP + AMP <=> 2 ADP (R00127, EC 2.7.4.3). Catalysed by adenylate kinase: BSPT1_I0493, BSPT1_I0991.
- IMP <=> 1-(5'-Phosphoribosyl)-5-formamido-4-imidazolecarboxamide. IMP + H2O <=> 1-(5'-Phosphoribosyl)-5-formamido-4-imidazolecarboxamide (R01127, EC 3.5.4.10). Catalysed by phosphoribosylaminoimidazolecarboxamide formyltransferase / IMP cyclohydrolase: BSPT1_II1249.
- IMP <=> Xanthosine 5'-phosphate. IMP + NAD+ + H2O <=> Xanthosine 5'-phosphate + NADH + H+ (R01130, EC 1.1.1.205). Catalysed by IMP dehydrogenase: guaB (BSPT1_II0309).
- Xanthosine 5'-phosphate <=> Xanthine. Xanthosine 5'-phosphate + Diphosphate <=> Xanthine + 5-Phospho-alpha-D-ribose 1-diphosphate (R02142, EC 2.4.2.22, 2.4.2.8). Catalysed by hypoxanthine phosphoribosyltransferase: BSPT1_I1802; xanthine phosphoribosyltransferase: gpt (BSPT1_I0667).
- Xanthosine 5'-phosphate <=> Xanthosine. Xanthosine 5'-phosphate + H2O <=> Xanthosine + Orthophosphate (R02719, EC 3.1.3.5). Catalysed by 5'/3'-nucleotidase: surE (BSPT1_I0834).
- L-Asparagine <=> L-Aspartate. L-Asparagine + H2O <=> L-Aspartate + Ammonia (R00485, EC 3.5.1.1). Catalysed by L-asparaginase: BSPT1_I1776, BSPT1_I1778.
- Sulfate <=> Adenylyl sulfate. ATP + Sulfate <=> Diphosphate + Adenylyl sulfate (R00529, EC 2.7.7.4). Catalysed by bifunctional enzyme CysN/CysC: cysN (BSPT1_I0193); sulfate adenylyltransferase subunit 2: cysD (BSPT1_I0192).
- Ethanol <=> Acetaldehyde. Ethanol + NAD+ <=> Acetaldehyde + NADH + H+ (R00754, EC 1.1.1.1). Catalysed by alcohol dehydrogenase: BSPT1_I0868, BSPT1_II0354, BSPT1_II0673; S-(hydroxymethyl)glutathione dehydrogenase / alcohol dehydrogenase: BSPT1_I0130; alcohol dehydrogenase, propanol-preferring: BSPT1_I0202, BSPT1_I0651.
- 5-Phosphoribosylamine <=> 5-Phospho-alpha-D-ribose 1-diphosphate. 5-Phosphoribosylamine + Diphosphate + L-Glutamate <=> L-Glutamine + 5-Phospho-alpha-D-ribose 1-diphosphate + H2O (R01072, EC 2.4.2.14). Catalysed by amidophosphoribosyltransferase: BSPT1_I1268.
- L-Leucine <=> 4-Methyl-2-oxopentanoate. L-Leucine + 2-Oxoglutarate <=> 4-Methyl-2-oxopentanoate + L-Glutamate (R01090, EC 2.6.1.42). Catalysed by branched-chain amino acid aminotransferase: BSPT1_II0606.
- Butanoyl-CoA <=> Crotonoyl-CoA. Butanoyl-CoA + FAD <=> FADH2 + Crotonoyl-CoA (R01175, EC 1.3.8.1, 1.3.8.7). Catalysed by butyryl-CoA dehydrogenase: BSPT1_II0404; acyl-CoA dehydrogenase: BSPT1_II0738.
- alpha-D-Glucose <=> beta-D-Glucose (R01602, EC 5.1.3.3). Catalysed by aldose 1-epimerase: BSPT1_I0862.
- beta-D-Glucose <=> beta-D-Glucose 6-phosphate. ATP + beta-D-Glucose <=> ADP + beta-D-Glucose 6-phosphate (R01600, EC 2.7.1.2). Catalysed by glucokinase: glk.
- Apo-[acyl-carrier protein] <=> Acyl-carrier protein. CoA + Apo-[acyl-carrier protein] <=> Adenosine 3',5'-bisphosphate + Acyl-carrier protein (R01625, EC 2.7.8.7). Catalysed by holo-[acyl-carrier protein] synthase: BSPT1_I1059; enterobactin synthetase component D / holo-[acyl-carrier protein] synthase: BSPT1_II1404.
- alpha-D-Glucose <=> alpha-D-Glucose 6-phosphate. ATP + alpha-D-Glucose <=> ADP + alpha-D-Glucose 6-phosphate (R01786, EC 2.7.1.2). Catalysed by glucokinase: glk.
- (S)-3-Hydroxybutanoyl-CoA <=> Acetoacetyl-CoA. (S)-3-Hydroxybutanoyl-CoA + NAD+ <=> Acetoacetyl-CoA + NADH + H+ (R01975, EC 1.1.1.35). Catalysed by 3-hydroxyacyl-CoA dehydrogenase / enoyl-CoA hydratase / 3-hydroxybutyryl-CoA epimerase: BSPT1_II0732.
- N-Acetylornithine <=> N-Acetyl-L-glutamate 5-semialdehyde. N-Acetylornithine + 2-Oxoglutarate <=> N-Acetyl-L-glutamate 5-semialdehyde + L-Glutamate (R02283, EC 2.6.1.11). Catalysed by acetylornithine/N-succinyldiaminopimelate aminotransferase: argD (BSPT1_I0323).
- (S)-3-Hydroxybutanoyl-CoA <=> Crotonoyl-CoA. (S)-3-Hydroxybutanoyl-CoA <=> Crotonoyl-CoA + H2O (R03026, EC 4.2.1.150, 4.2.1.17). Catalysed by enoyl-CoA hydratase: BSPT1_I2000, BSPT1_II0183, BSPT1_II1040; short-chain-enoyl-CoA hydratase: BSPT1_I1862; 3-hydroxyacyl-CoA dehydrogenase / enoyl-CoA hydratase / 3-hydroxybutyryl-CoA epimerase: BSPT1_II0732.
- (S)-2-Methylbutanoyl-CoA <=> 2-Methylbut-2-enoyl-CoA. (S)-2-Methylbutanoyl-CoA + Acceptor <=> 2-Methylbut-2-enoyl-CoA + Reduced acceptor (R03172, EC 1.3.8.1, 1.3.8.7). Catalysed by butyryl-CoA dehydrogenase: BSPT1_II0404; acyl-CoA dehydrogenase: BSPT1_II0738.
- Links (S)-2-Methylbutanoyl-CoA and CoA. (S)-2-Methylbutanoyl-CoA + Enzyme N6-(dihydrolipoyl)lysine <=> CoA + [Dihydrolipoyllysine-residue (2-methylpropanoyl)transferase] S-(2-methylbutanoyl)dihydrolipoyllysine (R03174, EC 2.3.1.168). Catalysed by 2-oxoisovalerate dehydrogenase E2 component (dihydrolipoyl transacylase): BSPT1_II0478.
- 5-Phosphoribosylamine <=> 5'-Phosphoribosylglycinamide. ATP + 5-Phosphoribosylamine + Glycine <=> ADP + Orthophosphate + 5'-Phosphoribosylglycinamide (R04144, EC 6.3.4.13). Catalysed by phosphoribosylamine---glycine ligase: purD (BSPT1_I1301).
- 5'-Phosphoribosylglycinamide <=> 5'-Phosphoribosyl-N-formylglycinamide. 10-Formyltetrahydrofolate + 5'-Phosphoribosylglycinamide <=> Tetrahydrofolate + 5'-Phosphoribosyl-N-formylglycinamide (R04325, EC 2.1.2.2). Catalysed by phosphoribosylglycinamide formyltransferase 1: purN (BSPT1_I1006).
- 5'-Phosphoribosyl-N-formylglycinamide <=> 2-(Formamido)-N1-(5'-phosphoribosyl)acetamidine. ATP + 5'-Phosphoribosyl-N-formylglycinamide + L-Glutamine + H2O <=> ADP + Orthophosphate + 2-(Formamido)-N1-(5'-phosphoribosyl)acetamidine + L-Glutamate (R04463, EC 6.3.5.3). Catalysed by phosphoribosylformylglycinamidine synthase subunit PurS: BSPT1_I0878; phosphoribosylformylglycinamidine synthase subunit PurQ / glutaminase: purQ; phosphoribosylformylglycinamidine synthase subunit PurL: purL (BSPT1_I0882).
- 2-(Formamido)-N1-(5'-phosphoribosyl)acetamidine <=> Aminoimidazole ribotide. ATP + 2-(Formamido)-N1-(5'-phosphoribosyl)acetamidine <=> ADP + Orthophosphate + Aminoimidazole ribotide (R04208, EC 6.3.3.1). Catalysed by phosphoribosylformylglycinamidine cyclo-ligase: purM (BSPT1_I1005).
- Aminoimidazole ribotide <=> 5-Carboxyamino-1-(5-phospho-D-ribosyl)imidazole. ATP + Aminoimidazole ribotide + HCO3- <=> ADP + Orthophosphate + 5-Carboxyamino-1-(5-phospho-D-ribosyl)imidazole (R07404, EC 6.3.4.18). Catalysed by 5-(carboxyamino)imidazole ribonucleotide synthase: BSPT1_II1181.
- 5-Carboxyamino-1-(5-phospho-D-ribosyl)imidazole <=> 1-(5-Phospho-D-ribosyl)-5-amino-4-imidazolecarboxylate (R07405, EC 5.4.99.18). Catalysed by 5-(carboxyamino)imidazole ribonucleotide mutase: purE (BSPT1_II1180).
- 1-(5-Phospho-D-ribosyl)-5-amino-4-imidazolecarboxylate <=> 1-(5'-Phosphoribosyl)-5-amino-4-(N-succinocarboxamide)-imidazole. ATP + 1-(5-Phospho-D-ribosyl)-5-amino-4-imidazolecarboxylate + L-Aspartate <=> ADP + Orthophosphate + 1-(5'-Phosphoribosyl)-5-amino-4-(N-succinocarboxamide)-imidazole (R04591, EC 6.3.2.6). Catalysed by phosphoribosylaminoimidazole-succinocarboxamide synthase: purC (BSPT1_I0877).
- 1-(5'-Phosphoribosyl)-5-amino-4-(N-succinocarboxamide)-imidazole <=> 1-(5'-Phosphoribosyl)-5-amino-4-imidazolecarboxamide. 1-(5'-Phosphoribosyl)-5-amino-4-(N-succinocarboxamide)-imidazole <=> Fumarate + 1-(5'-Phosphoribosyl)-5-amino-4-imidazolecarboxamide (R04559, EC 4.3.2.2). Catalysed by adenylosuccinate lyase: purB (BSPT1_I0871).
- 1-(5'-Phosphoribosyl)-5-amino-4-imidazolecarboxamide <=> 1-(5'-Phosphoribosyl)-5-formamido-4-imidazolecarboxamide. 10-Formyltetrahydrofolate + 1-(5'-Phosphoribosyl)-5-amino-4-imidazolecarboxamide <=> Tetrahydrofolate + 1-(5'-Phosphoribosyl)-5-formamido-4-imidazolecarboxamide (R04560, EC 2.1.2.3). Catalysed by phosphoribosylaminoimidazolecarboxamide formyltransferase / IMP cyclohydrolase: BSPT1_II1249.
- (2S,3S)-3-Hydroxy-2-methylbutanoyl-CoA <=> 2-Methylacetoacetyl-CoA. (2S,3S)-3-Hydroxy-2-methylbutanoyl-CoA + NAD+ <=> 2-Methylacetoacetyl-CoA + NADH + H+ (R04203, EC 1.1.1.35). Catalysed by 3-hydroxyacyl-CoA dehydrogenase / enoyl-CoA hydratase / 3-hydroxybutyryl-CoA epimerase: BSPT1_II0732.
- (2S,3S)-3-Hydroxy-2-methylbutanoyl-CoA <=> 2-Methylbut-2-enoyl-CoA. (2S,3S)-3-Hydroxy-2-methylbutanoyl-CoA <=> 2-Methylbut-2-enoyl-CoA + H2O (R04204, EC 4.2.1.17). Catalysed by enoyl-CoA hydratase: BSPT1_I2000, BSPT1_II0183, BSPT1_II1040; 3-hydroxyacyl-CoA dehydrogenase / enoyl-CoA hydratase / 3-hydroxybutyryl-CoA epimerase: BSPT1_II0732.
- 2-Octaprenyl-6-methoxy-1,4-benzoquinone <=> 2-Octaprenyl-3-methyl-6-methoxy-1,4-benzoquinone. 2-Octaprenyl-6-methoxy-1,4-benzoquinone + S-Adenosyl-L-methionine <=> 2-Octaprenyl-3-methyl-6-methoxy-1,4-benzoquinone + S-Adenosyl-L-homocysteine (R04990). Catalysed by demethylmenaquinone methyltransferase / 2-methoxy-6-polyprenyl-1,4-benzoquinol methylase: BSPT1_II1018.
- 2-Octaprenyl-3-methyl-5-hydroxy-6-methoxy-1,4-benzoquinone <=> Ubiquinone-8. 2-Octaprenyl-3-methyl-5-hydroxy-6-methoxy-1,4-benzoquinone + S-Adenosyl-L-methionine <=> Ubiquinone-8 + S-Adenosyl-L-homocysteine (R05614, EC 2.1.1.64). Catalysed by 2-polyprenyl-6-hydroxyphenyl methylase / 3-demethylubiquinone-9 3-methyltransferase: ubiG.
- UDP-glucose <=> D-Glucose 1-phosphate. UTP + D-Glucose 1-phosphate <=> Diphosphate + UDP-glucose (R00289, EC 2.7.7.9). Catalysed by UTP--glucose-1-phosphate uridylyltransferase: BSPT1_II0039.
- D-Fructose <=> D-Fructose 6-phosphate. ATP + D-Fructose <=> ADP + D-Fructose 6-phosphate (R00760, EC 2.7.1.4). Catalysed by fructokinase: frk (BSPT1_I0114).
- (S)-3-Methyl-2-oxopentanoic acid + Enzyme N6-(lipoyl)lysine <=> [Dihydrolipoyllysine-residue (2-methylpropanoyl)transferase] S-(2-methylbutanoyl)dihydrolipoyllysine + CO2 (R04225, EC 1.2.4.4). Catalysed by 2-oxoisovalerate dehydrogenase E1 component subunit alpha: BSPT1_II0476; 2-oxoisovalerate dehydrogenase E1 component subunit beta: BSPT1_II0477; 2-oxoisovalerate dehydrogenase E1 component: BSPT1_II0001, BSPT1_II1038.
- Prephytoene diphosphate <=> all-trans-Phytoene + Diphosphate (R07270, EC 2.5.1.32). Catalysed by 15-cis-phytoene synthase: BSPT1_I0825.
- Enzyme N6-(dihydrolipoyl)lysine + NAD+ <=> Enzyme N6-(lipoyl)lysine + NADH + H+ (R07618, EC 1.8.1.4). Catalysed by dihydrolipoyl dehydrogenase: lpdA-1, lpdA, lpdA-3.

Other genes on the map:
- ppdK (BSPT1_I1218): Pyruvate,phosphate dikinase [K01006; EC 2.7.9.1]
- plsX (BSPT1_I0945): Phosphate:acyl-ACP acyltransferase PlsX [K03621; EC 2.3.1.274]
- BSPT1_II0254: Sterol binding protein [K24843]

Modules complete in this genome:
- Valine/isoleucine biosynthesis, pyruvate => valine / 2-oxobutanoate => isoleucine (M00019)
- Cysteine biosynthesis, serine => cysteine (M00021)
- Shikimate pathway, phosphoenolpyruvate + erythrose-4P => chorismate (M00022)
- Tryptophan biosynthesis, chorismate => tryptophan (M00023)
- Histidine biosynthesis, PRPP => histidine (M00026)
- Glyoxylate cycle (M00012)
- Threonine biosynthesis, aspartate => homoserine => threonine (M00018)
- Leucine biosynthesis, 2-oxoisovalerate => 2-oxoisocaproate (M00432)
